fatty acid elongation -- saturated in an organism or community that the file does not name
Subsystem of GCA_000018045.1 (dienerlab/2026_strain_course), a genome-scale metabolic model of an organism or community that the file does not name. It holds 88 reactions and 12 genes.

reaction | equation | compartment | EC | gene rule | PMID
rxn05324_c0: Dodecanoyl-[acyl-carrier protein]:malonyl-CoA C-acyltransferase(decarboxylating, oxoacyl- and enoyl-reducing) | H+ + NADH + (2E)-Dodecenoyl-[acp] -> NAD + Dodecanoyl-ACP | cytosol | 1.3.1.9 | CP000822_1_1146 or CP000822_1_2785 or CP000822_1_983 | -
rxn05345_c0: dodecanoyl-[acyl-carrier-protein]:malonyl-[acyl-carrier-protein] C-acyltransferase (decarboxylating) | H+ + Dodecanoyl-ACP + Malonyl-acyl-carrierprotein- -> CO2 + 3-oxotetradecanoyl-acp + ACP | cytosol | 2.3.1.179, 2.3.1.41 | CP000822_1_1628 or CP000822_1_1632 or CP000822_1_2785 or CP000822_1_380 or CP000822_1_4089 or CP000822_1_720 or CP000822_1_983 | -
rxn05342_c0: (3R)-3-Hydroxytetradecanoyl-[acyl-carrier-protein]:NADP+ oxidoreductase | NADP + HMA <-> H+ + NADPH + 3-oxotetradecanoyl-acp | cytosol | 1.1.1.100 | CP000822_1_1630 or CP000822_1_2785 or CP000822_1_4088 or CP000822_1_983 | -
rxn05329_c0: (3R)-3-Hydroxybutanoyl-[acyl-carrier-protein] hydro-lyase | (R)-3-Hydroxybutanoyl-[acyl-carrier protein] -> H2O + But-2-enoyl-[acyl-carrier protein] | cytosol | 4.2.1.59 | CP000822_1_1751 or CP000822_1_2647 | -
rxn05322_c0: Butyryl-[acyl-carrier protein]:malonyl-CoA C-acyltransferase(decarboxylating, oxoacyl- and enoyl-reducing) | H+ + NADH + But-2-enoyl-[acyl-carrier protein] -> NAD + Butyryl-ACP | cytosol | 1.3.1.9 | CP000822_1_1146 or CP000822_1_2785 or CP000822_1_983 | -
rxn05346_c0: butyryl-[acyl-carrier protein]:malonyl-[acyl-carrier-protein] C-acyltransferase (decarboxylating) | H+ + Butyryl-ACP + Malonyl-acyl-carrierprotein- -> CO2 + 3-Oxohexanoyl-[acp] + ACP | cytosol | 2.3.1.179, 2.3.1.41 | CP000822_1_1628 or CP000822_1_1632 or CP000822_1_2785 or CP000822_1_380 or CP000822_1_4089 or CP000822_1_720 or CP000822_1_983 | -
rxn05337_c0: (3R)-3-Hydroxyhexanoyl-[acyl-carrier-protein]:NADP+ oxidoreductase | NADP + D-3-Hydroxyhexanoyl-[acp] <-> H+ + NADPH + 3-Oxohexanoyl-[acp] | cytosol | 1.1.1.100 | CP000822_1_1630 or CP000822_1_2785 or CP000822_1_4088 or CP000822_1_983 | -
rxn05353_c0: Butyryl-[acyl-carrier protein]:malonyl-CoA C-acyltransferase(decarboxylating, oxoacyl- and enoyl-reducing and thioester-hydrolysing) | H+ + NADPH + But-2-enoyl-[acyl-carrier protein] -> NADP + Butyryl-ACP | cytosol | 1.3.1.10, 1.3.1.104, 1.3.1.39 | CP000822_1_1146 | -
rxn07981_c0: 3-hydroxyacyl-[acyl-carrier-protein] dehydratase (n-C4:0) | (R)-3-Hydroxyacyl-[acyl-carrier protein] <-> H2O + But-2-enoyl-[acyl-carrier protein] | cytosol | 4.2.1.59 | CP000822_1_1751 or CP000822_1_2647 | -
rxn05330_c0: (3R)-3-Hydroxybutanoyl-[acyl-carrier-protein] hydro-lyase | D-3-Hydroxyhexanoyl-[acp] <-> H2O + (2E)-Hexenoyl-[acp] | cytosol | 4.2.1.59 | CP000822_1_1751 or CP000822_1_2647 or CP000822_1_2785 or CP000822_1_983 | -
rxn05326_c0: Hexanoyl-[acyl-carrier protein]:malonyl-CoA C-acyltransferase(decarboxylating, oxoacyl- and enoyl-reducing) | H+ + NADH + (2E)-Hexenoyl-[acp] -> NAD + Hexanoyl-ACP | cytosol | 1.3.1.9 | CP000822_1_1146 or CP000822_1_2785 or CP000822_1_983 | -
rxn05350_c0: hexanoyl-[acyl-carrier protein]:malonyl-[acyl-carrier-protein] C-acyltransferase (decarboxylating) | H+ + Hexanoyl-ACP + Malonyl-acyl-carrierprotein- -> CO2 + 3-oxooctanoyl-acp + ACP | cytosol | 2.3.1.179, 2.3.1.41 | CP000822_1_1628 or CP000822_1_1632 or CP000822_1_2785 or CP000822_1_380 or CP000822_1_4089 or CP000822_1_720 or CP000822_1_983 | -
rxn05341_c0: (3R)-3-Hydroxyoctanoyl-[acyl-carrier-protein]:NADP+ oxidoreductase | NADP + (R)-3-Hydroxyoctanoyl-[acyl-carrier protein] <-> H+ + NADPH + 3-oxooctanoyl-acp | cytosol | 1.1.1.100 | CP000822_1_1630 or CP000822_1_2785 or CP000822_1_4088 or CP000822_1_983 | -
rxn05357_c0: Hexanoyl-[acyl-carrier protein]:oxoacyl- and enoyl-reducing and thioester-hydrolysing) | H+ + NADPH + (2E)-Hexenoyl-[acp] -> NADP + Hexanoyl-ACP | cytosol | 1.3.1.10, 1.3.1.104, 1.3.1.39 | CP000822_1_1146 or CP000822_1_2785 or CP000822_1_983 | -
rxn05332_c0: (3R)-3-Hydroxypalmitoyl-[acyl-carrier-protein] hydro-lyase | R-3-hydroxypalmitoyl-acyl-carrierprotein- <-> H2O + (2E)-Hexadecenoyl-[acp] | cytosol | 4.2.1.59 | CP000822_1_1751 or CP000822_1_2647 or CP000822_1_2785 or CP000822_1_983 | -
rxn05328_c0: Hexadecanoyl-[acyl-carrier protein]:malonyl-CoA C-acyltransferase(decarboxylating, oxoacyl- and enoyl-reducing) | H+ + NADH + (2E)-Hexadecenoyl-[acp] -> NAD + hexadecanoyl-acp | cytosol | 1.3.1.9 | CP000822_1_1146 or CP000822_1_2785 or CP000822_1_983 | -
rxn05354_c0: Hexadecanoyl-[acyl-carrier protein:malonyl-CoA C-acyltransferase(decarboxylating, oxoacyl- and enoyl-reducing and thioester-hydrolysing) | H+ + NADPH + (2E)-Hexadecenoyl-[acp] -> NADP + hexadecanoyl-acp | cytosol | 1.3.1.10, 1.3.1.104, 1.3.1.39 | CP000822_1_1146 or CP000822_1_2785 or CP000822_1_983 | -
rxn08392_c0: trans hexadecenoyl-[acp] reductase | H+ + NADH + (2E)-Hexadecenoyl-[acp] -> NAD + Palmitoyl-ACP | cytosol | 1.3.1.9 | CP000822_1_1146 | -
rxn08001_c0: 3-oxoacyl-[acyl-carrier-protein] synthase (n-C18:0) | H+ + Malonyl-acyl-carrierprotein- + Palmitoyl-ACP -> CO2 + ACP + 3-Oxooctadecanoyl-[acyl-carrier protein] | cytosol | 2.3.1.179, 2.3.1.41 | CP000822_1_1628 or CP000822_1_380 or CP000822_1_4089 or CP000822_1_720 | -
rxn07992_c0: 3-oxoacyl-[acyl-carrier-protein] reductase (n-C18:0) | H+ + NADPH + 3-Oxooctadecanoyl-[acyl-carrier protein] <-> NADP + R-3-Hydroxyoctadecanoyl-acyl-carrierprotein- | cytosol | 1.1.1.100 | CP000822_1_1630 or CP000822_1_4088 | -
rxn07979_c0: 3-hydroxyacyl-[acyl-carrier-protein] dehydratase (n-C18:0) | R-3-Hydroxyoctadecanoyl-acyl-carrierprotein- -> H2O + trans-octadec-2-enoyl-[acyl-carrier protein] | cytosol | 4.2.1.59 | CP000822_1_1751 or CP000822_1_2647 | -
rxn08393_c0: trans hexadecenoyl-[acp] reductase (NADPH, B-specific) | H+ + NADPH + (2E)-Hexadecenoyl-[acp] <-> NADP + Palmitoyl-ACP | cytosol | 1.3.1.10, 1.3.1.104, 1.3.1.39 | CP000822_1_1146 | -
rxn05334_c0: (3R)-3-Hydroxybutanoyl-[acyl-carrier-protein] hydro-lyase | (R)-3-Hydroxyoctanoyl-[acyl-carrier protein] -> H2O + (2E)-Octenoyl-[acp] | cytosol | 4.2.1.59 | CP000822_1_1751 or CP000822_1_2647 or CP000822_1_2785 or CP000822_1_983 | -
rxn05325_c0: Octanoyl-[acyl-carrier protein]:malonyl-CoA C-acyltransferase(decarboxylating, oxoacyl- and enoyl-reducing) | H+ + NADH + (2E)-Octenoyl-[acp] -> NAD + Octanoyl-ACP | cytosol | 1.3.1.9 | CP000822_1_1146 or CP000822_1_2785 or CP000822_1_983 | -
rxn05343_c0: Octanoyl-[acyl-carrier protein]:malonyl-[acyl-carrier-protein] C-acyltransferase (decarboxylating) | H+ + Octanoyl-ACP + Malonyl-acyl-carrierprotein- -> CO2 + 3-oxodecanoyl-acp + ACP | cytosol | 2.3.1.179, 2.3.1.41 | CP000822_1_1628 or CP000822_1_1632 or CP000822_1_2785 or CP000822_1_380 or CP000822_1_4089 or CP000822_1_720 or CP000822_1_983 | -
rxn05338_c0: (3R)-3-Hydroxydecanoyl-[acyl-carrier-protein]:NADP+ oxidoreductase | H+ + NADPH + 3-oxodecanoyl-acp -> NADP + (R)-3-Hydroxydecanoyl-[acyl-carrier protein] | cytosol | 1.1.1.100 | CP000822_1_1630 or CP000822_1_2785 or CP000822_1_4088 or CP000822_1_983 | -
rxn05333_c0: (3R)-3-Hydroxybutanoyl-[acyl-carrier-protein] hydro-lyase | (R)-3-Hydroxydecanoyl-[acyl-carrier protein] <-> H2O + (2E)-Decenoyl-[acp] | cytosol | 4.2.1.59 | CP000822_1_1751 or CP000822_1_2647 or CP000822_1_2785 or CP000822_1_983 | -
rxn05327_c0: Decanoyl-[acyl-carrier protein]:malonyl-CoA C-acyltransferase(decarboxylating, oxoacyl- and enoyl-reducing) | H+ + NADH + (2E)-Decenoyl-[acp] -> NAD + Decanoyl-ACP | cytosol | 1.3.1.9 | CP000822_1_1146 or CP000822_1_2785 or CP000822_1_983 | -
rxn05348_c0: Decanoyl-[acyl-carrier protein]:malonyl-[acyl-carrier-protein] C-acyltransferase (decarboxylating) | H+ + Decanoyl-ACP + Malonyl-acyl-carrierprotein- -> CO2 + 3-oxododecanoyl-acp + ACP | cytosol | 2.3.1.179, 2.3.1.41 | CP000822_1_1628 or CP000822_1_1632 or CP000822_1_2785 or CP000822_1_380 or CP000822_1_4089 or CP000822_1_720 or CP000822_1_983 | -
rxn05340_c0: (3R)-3-Hydroxydodecanoyl-[acyl-carrier-protein]:NADP+ oxidoreductase | NADP + D-3-Hydroxydodecanoyl-[acp] <-> H+ + NADPH + 3-oxododecanoyl-acp | cytosol | 1.1.1.100 | CP000822_1_1630 or CP000822_1_2785 or CP000822_1_4088 or CP000822_1_983 | -
rxn05356_c0: Decanoyl-[acyl-carrier protein]:malonyl-CoA C-acyltransferase(decarboxylating, oxoacyl- and enoyl-reducing and thioester-hydrolysing) | H+ + NADPH + (2E)-Decenoyl-[acp] -> NADP + Decanoyl-ACP | cytosol | 1.3.1.10, 1.3.1.104, 1.3.1.39 | CP000822_1_1146 or CP000822_1_2785 or CP000822_1_983 | -
rxn05352_c0: Octanoyl-[acyl-carrier protein]:malonyl-CoA C-acyltransferase(decarboxylating, oxoacyl- and enoyl-reducing and thioester-hydrolysing) | H+ + NADPH + (2E)-Octenoyl-[acp] -> NADP + Octanoyl-ACP | cytosol | 1.3.1.10, 1.3.1.104, 1.3.1.39 | CP000822_1_1146 or CP000822_1_2785 or CP000822_1_983 | -
rxn05335_c0: (3R)-3-Hydroxypalmitoyl-[acyl-carrier-protein] hydro-lyase | HMA <-> H2O + (2E)-Tetradecenoyl-[acp] | cytosol | 4.2.1.59 | CP000822_1_1751 or CP000822_1_2647 or CP000822_1_2785 or CP000822_1_983 | -
rxn05323_c0: Tetradecanoyl-[acyl-carrier protein]:malonyl-CoA C-acyltransferase(decarboxylating, oxoacyl- and enoyl-reducing) | H+ + NADH + (2E)-Tetradecenoyl-[acp] -> NAD + Myristoyl-ACP | cytosol | 1.3.1.9 | CP000822_1_1146 or CP000822_1_2785 or CP000822_1_983 | -
rxn05344_c0: Tetradecanoyl-[acyl-carrier protein]:malonyl-[acyl-carrier-protein] C-acyltransferase (decarboxylating) | H+ + Myristoyl-ACP + Malonyl-acyl-carrierprotein- -> CO2 + 3-oxohexadecanoyl-acp + ACP | cytosol | 2.3.1.179, 2.3.1.41 | CP000822_1_1628 or CP000822_1_1632 or CP000822_1_2785 or CP000822_1_380 or CP000822_1_4089 or CP000822_1_720 or CP000822_1_983 | -
rxn05336_c0: (3R)-3-Hydroxypalmitoyl-[acyl-carrier-protein]:NADP+ oxidoreductase | NADP + R-3-hydroxypalmitoyl-acyl-carrierprotein- <-> H+ + NADPH + 3-oxohexadecanoyl-acp | cytosol | 1.1.1.100 | CP000822_1_1630 or CP000822_1_2785 or CP000822_1_4088 or CP000822_1_983 | -
rxn05351_c0: Tetradecanoyl-[acyl-carrier protein]:malonyl-CoA C-acyltransferase(decarboxylating, oxoacyl- and enoyl-reducing and thioester-hydrolysing) | H+ + NADPH + (2E)-Tetradecenoyl-[acp] -> NADP + Myristoyl-ACP | cytosol | 1.3.1.10, 1.3.1.104, 1.3.1.39 | CP000822_1_1146 or CP000822_1_2785 or CP000822_1_983 | -
rxn05339_c0: (3R)-3-Hydroxybutanoyl-[acyl-carrier protein]:NADP+ oxidoreductase | NADP + (R)-3-Hydroxybutanoyl-[acyl-carrier protein] <-> H+ + NADPH + Acetoacetyl-ACP | cytosol | 1.1.1.100 | CP000822_1_1630 or CP000822_1_2785 or CP000822_1_4088 or CP000822_1_983 | -
rxn05347_c0: Acyl-[acyl-carrier-protein]:malonyl-[acyl-carrier-protein] C-acyltransferase (decarboxylating) | H+ + Malonyl-acyl-carrierprotein- + Acetyl-ACP -> CO2 + Acetoacetyl-ACP + ACP | cytosol | 2.3.1.179, 2.3.1.41 | CP000822_1_1628 or CP000822_1_1632 or CP000822_1_2785 or CP000822_1_380 or CP000822_1_4089 or CP000822_1_720 or CP000822_1_983 | -
rxn05355_c0: Dodecanoyl-[acyl-carrier protein]: malonyl-CoA C-acyltransferase(decarboxylating, oxoacyl- and enoyl-reducing and thioester-hydrolysing) | H+ + NADPH + (2E)-Dodecenoyl-[acp] -> NADP + Dodecanoyl-ACP | cytosol | 1.3.1.10, 1.3.1.104, 1.3.1.39 | CP000822_1_1146 or CP000822_1_2785 or CP000822_1_983 | -
rxn05360_c0: 4-methyl-3-oxo-hexanoyl-ACP:NADP+ oxidoreductase | H+ + NADPH + 4-methyl-3-oxo-hexanoyl-ACP <-> NADP + 4-methyl-3-hydroxy-hexanoyl-ACP | cytosol | 1.1.1.100 | CP000822_1_1630 or CP000822_1_4088 | -
rxn05364_c0: 6-methyl-3-oxo-octanoyl-ACP:NADP+ oxidoreductase | H+ + NADPH + 6-methyl-3-oxo-octanoyl-ACP <-> NADP + 6-methyl-3-hydroxy-octanoyl-ACP | cytosol | 1.1.1.100 | CP000822_1_1630 or CP000822_1_4088 | -
rxn05368_c0: 8-methyl-3-oxo-decanoyl-ACP:NADP+ oxidoreductase | H+ + NADPH + 8-methyl-3-oxo-decanoyl-ACP <-> NADP + 8-methyl-3-hydroxy-decanoyl-ACP | cytosol | 1.1.1.100 | CP000822_1_1630 or CP000822_1_4088 | -
rxn05372_c0: 10-methyl-3-oxo-dodecanoyl-ACP:NADP+ oxidoreductase | H+ + NADPH + 10-methyl-3-oxo-dodecanoyl-ACP <-> NADP + 10-methyl-3-hydroxy-dodecanoyl-ACP | cytosol | 1.1.1.100 | CP000822_1_1630 or CP000822_1_4088 | -
rxn05376_c0: 12-methyl-3-oxo-tetra-decanoyl-ACP:NADP+ oxidoreductase | H+ + NADPH + 12-methyl-3-oxo-tetra-decanoyl-ACP <-> NADP + 12-methyl-3-hydroxy-tetra-decanoyl-ACP | cytosol | 1.1.1.100 | CP000822_1_1630 or CP000822_1_4088 | -
rxn05380_c0: 14-methyl-3-oxo-hexa-decanoyl-ACP:NADP+ oxidoreductase | H+ + NADPH + 14-methyl-3-oxo-hexa-decanoyl-ACP <-> NADP + 14-methyl-3-hydroxy-hexa-decanoyl-ACP | cytosol | 1.1.1.100 | CP000822_1_1630 or CP000822_1_4088 | -
rxn05385_c0: 5-methyl-3-oxo-hexanoyl-ACP:NADP+ oxidoreductase | H+ + NADPH + 5-methyl-3-oxo-hexanoyl-ACP <-> NADP + 5-methyl-3-hydroxy-hexanoyl-ACP | cytosol | 1.1.1.100 | CP000822_1_1630 or CP000822_1_4088 | -
rxn05389_c0: 7-methyl-3-oxo-octanoyl-ACP:NADP+ oxidoreductase | H+ + NADPH + 7-methyl-3-oxo-octanoyl-ACP <-> NADP + 7-methyl-3-hydroxy-octanoyl-ACP | cytosol | 1.1.1.100 | CP000822_1_1630 or CP000822_1_4088 | -
rxn05393_c0: 9-methyl-3-oxo-decanoyl-ACP:NADP+ oxidoreductase | H+ + NADPH + 9-methyl-3-oxo-decanoyl-ACP <-> NADP + 9-methyl-3-hydroxy-decanoyl-ACP | cytosol | 1.1.1.100 | CP000822_1_1630 or CP000822_1_4088 | -
rxn05397_c0: 11-methyl-3-oxo-dodecanoyl-ACP:NADP+ oxidoreductase | H+ + NADPH + 11-methyl-3-oxo-dodecanoyl-ACP <-> NADP + 11-methyl-3-hydroxy-dodecanoyl-ACP | cytosol | 1.1.1.100 | CP000822_1_1630 or CP000822_1_4088 | -
rxn05401_c0: 13-methyl-3-oxo-tetra-decanoyl-ACP:NADP+ oxidoreductase | H+ + NADPH + 13-methyl-3-oxo-tetra-decanoyl-ACP <-> NADP + 13-methyl-3-hydroxy-tetra-decanoyl-ACP | cytosol | 1.1.1.100 | CP000822_1_1630 or CP000822_1_4088 | -
rxn05405_c0: 15-methyl-3-oxo-hexa-decanoyl-ACP:NADP+ oxidoreductase | H+ + NADPH + 15-methyl-3-oxo-hexa-decanoyl-ACP <-> NADP + 15-methyl-3-hydroxy-hexa-decanoyl-ACP | cytosol | 1.1.1.100 | CP000822_1_1630 or CP000822_1_4088 | -
rxn05410_c0: 4-methyl-3-oxo-pentanoyl-ACP:NADP+ oxidoreductase | H+ + NADPH + 4-methyl-3-oxo-pentanoyl-ACP <-> NADP + 4-methyl-3-hydroxy-pentanoyl-ACP | cytosol | 1.1.1.100 | CP000822_1_1630 or CP000822_1_4088 | -
rxn05414_c0: 6-methyl-3-oxo-heptanoyl-ACP:NADP+ oxidoreductase | H+ + NADPH + 6-methyl-3-oxo-heptanoyl-ACP <-> NADP + 6-methyl-3-hydroxy-heptanoyl-ACP | cytosol | 1.1.1.100 | CP000822_1_1630 or CP000822_1_4088 | -
rxn05418_c0: 8-methyl-3-oxo-nonanoyl-ACP:NADP+ oxidoreductase | H+ + NADPH + 8-methyl-3-oxo-nonanoyl-ACP <-> NADP + 8-methyl-3-hydroxy-nonanoyl-ACP | cytosol | 1.1.1.100 | CP000822_1_1630 or CP000822_1_4088 | -
rxn05422_c0: 10-methyl-3-oxo-undecanoyl-ACP:NADP+ oxidoreductase | H+ + NADPH + 10-methyl-3-oxo-undecanoyl-ACP <-> NADP + 10-methyl-3-hydroxy-undecanoyl-ACP | cytosol | 1.1.1.100 | CP000822_1_1630 or CP000822_1_4088 | -
rxn05426_c0: 12-methyl-3-oxo-tridecanoyl-ACP:NADP+ oxidoreductase | H+ + NADPH + 12-methyl-3-oxo-tridecanoyl-ACP <-> NADP + 12-methyl-3-hydroxy-tridecanoyl-ACP | cytosol | 1.1.1.100 | CP000822_1_1630 or CP000822_1_4088 | -
rxn05430_c0: 14-methyl-3-oxo-pentadecanoyl-ACP:NADP+ oxidoreductase | H+ + NADPH + 14-methyl-3-oxo-pentadecanoyl-ACP <-> NADP + 14-methyl-3-hydroxy-pentadecanoyl-ACP | cytosol | 1.1.1.100 | CP000822_1_1630 or CP000822_1_4088 | -
rxn05461_c0: 3-Hydroxyoctodecanoyl-ACP:NADP+ oxidoreductase | H+ + NADPH + 3-Oxooctodecanoyl-ACP <-> NADP + 3-Hydroxyoctodecanoyl-ACP | cytosol | 1.1.1.100 | CP000822_1_1630 or CP000822_1_4088 | -
rxn05994_c0: acyl-[acyl-carrier-protein]:NAD+ oxidoreductase | H+ + NADH + trans-2,3-Dehydroacyl-[acyl-carrier protein] -> NAD + Acyl-[acyl-carrier protein] | cytosol | 1.3.1.9 | CP000822_1_1146 | -
rxn05995_c0: Acyl-[acyl-carrier protein]:NADP+ oxidoreductase (A-specific) | H+ + NADPH + trans-2,3-Dehydroacyl-[acyl-carrier protein] -> NADP + Acyl-[acyl-carrier protein] | cytosol | 1.3.1.10, 1.3.1.104, 1.3.1.39 | CP000822_1_1146 | -
rxn06698_c0: (3R)-3-Hydroxypalmitoyl-[acyl-carrier protein] hydro-lyase | R-3-hydroxypalmitoyl-acyl-carrierprotein- <-> H2O + 2-Hexadecenoyl-[acyl-carrier protein] | cytosol | 4.2.1.59 | CP000822_1_1751 or CP000822_1_2647 | -
rxn07579_c0: rxn07579 | H+ + NADH + (2E)-Octadecenoyl-[acp] -> NAD + Stearoyl-[acyl-carrier protein] | cytosol | 1.3.1.9 | CP000822_1_1146 | -
rxn07997_c0: 3-oxoacyl-[acyl-carrier-protein] synthase (n-C12:1) | H+ + Malonyl-acyl-carrierprotein- + cis-dec-3-enoyl-[acyl-carrier protein] -> CO2 + ACP + 3-oxo-cis-dodec-5-enoyl-[acyl-carrier protein] | cytosol | 2.3.1.179, 2.3.1.41 | CP000822_1_1628 or CP000822_1_380 or CP000822_1_4089 or CP000822_1_720 | -
rxn07987_c0: 3-oxoacyl-[acyl-carrier-protein] reductase (n-C12:1) | H+ + NADPH + 3-oxo-cis-dodec-5-enoyl-[acyl-carrier protein] <-> NADP + (R)-3-hydroxy-cis-dodec-5-enoyl-[acyl-carrier protein] | cytosol | 1.1.1.100 | CP000822_1_1630 or CP000822_1_4088 | -
rxn07976_c0: 3-hydroxyacyl-[acyl-carrier-protein] dehydratase (n-C12:1) | (R)-3-hydroxy-cis-dodec-5-enoyl-[acyl-carrier protein] -> H2O + trans-3-cis-5-dodecenoyl-[acyl-carrier protein] | cytosol | 4.2.1.59 | CP000822_1_1751 or CP000822_1_2647 | -
rxn08386_c0: enoyl-[acyl-carrier-protein] reductase (NADH) (n-C12:1) | H+ + NADH + trans-3-cis-5-dodecenoyl-[acyl-carrier protein] <-> NAD + cis-dodec-5-enoyl-[acyl-carrier protein] | cytosol | 1.3.1.9 | CP000822_1_1146 | -
rxn07998_c0: 3-oxoacyl-[acyl-carrier-protein] synthase (n-C14:1) | H+ + Malonyl-acyl-carrierprotein- + cis-dodec-5-enoyl-[acyl-carrier protein] -> CO2 + ACP + 3-oxo-cis-myristol-7-eoyl-[acyl-carrier protein] | cytosol | 2.3.1.179, 2.3.1.41 | CP000822_1_1628 or CP000822_1_380 or CP000822_1_4089 or CP000822_1_720 | -
rxn07989_c0: 3-oxoacyl-[acyl-carrier-protein] reductase (n-C14:1) | H+ + NADPH + 3-oxo-cis-myristol-7-eoyl-[acyl-carrier protein] <-> NADP + (R)-3-hydroxy-cis-myristol-7-eoyl-[acyl-carrier protein] | cytosol | 1.1.1.100 | CP000822_1_1630 or CP000822_1_4088 | -
rxn07977_c0: 3-hydroxyacyl-[acyl-carrier-protein] dehydratase (n-C14:1) | (R)-3-hydroxy-cis-myristol-7-eoyl-[acyl-carrier protein] -> H2O + trans-3-cis-7-myristoleoyl-[acyl-carrier protein] | cytosol | 4.2.1.59 | CP000822_1_1751 or CP000822_1_2647 | -
rxn08390_c0: enoyl-[acyl-carrier-protein] reductase (NADH) (n-C14:1) | H+ + NADH + trans-3-cis-7-myristoleoyl-[acyl-carrier protein] <-> NAD + Tetradecenoyl-ACP | cytosol | 1.3.1.9 | CP000822_1_1146 | -
rxn08000_c0: 3-oxoacyl-[acyl-carrier-protein] synthase (n-C16:1) | H+ + Malonyl-acyl-carrierprotein- + Tetradecenoyl-ACP -> CO2 + ACP + 3-oxo-cis-palm-9-eoyl-[acyl-carrier protein] | cytosol | 2.3.1.179, 2.3.1.41 | CP000822_1_1628 or CP000822_1_380 or CP000822_1_4089 or CP000822_1_720 | -
rxn07991_c0: 3-oxoacyl-[acyl-carrier-protein] reductase (n-C16:1) | H+ + NADPH + 3-oxo-cis-palm-9-eoyl-[acyl-carrier protein] <-> NADP + (R)-3-hydroxy-cis-palm-9-eoyl-[acyl-carrier protein] | cytosol | 1.1.1.100 | CP000822_1_1630 or CP000822_1_4088 | -
rxn07978_c0: 3-hydroxyacyl-[acyl-carrier-protein] dehydratase (n-C16:1) | (R)-3-hydroxy-cis-palm-9-eoyl-[acyl-carrier protein] -> H2O + trans-3-cis-9-palmitoleoyl-[acyl-carrier protein] | cytosol | 4.2.1.59 | CP000822_1_1751 or CP000822_1_2647 | -
rxn08394_c0: enoyl-[acyl-carrier-protein] reductase (NADH) (n-C16:1) | H+ + NADH + trans-3-cis-9-palmitoleoyl-[acyl-carrier protein] <-> NAD + Hexadecenoyl-ACP | cytosol | 1.3.1.9 | CP000822_1_1146 | -
rxn08002_c0: 3-oxoacyl-[acyl-carrier-protein] synthase (n-C18:1) | H+ + Malonyl-acyl-carrierprotein- + Hexadecenoyl-ACP -> CO2 + ACP + 3-oxo-cis-vacc-11-enoyl-[acyl-carrier protein] | cytosol | 2.3.1.179, 2.3.1.41 | CP000822_1_1628 or CP000822_1_380 or CP000822_1_4089 or CP000822_1_720 | -
rxn07993_c0: 3-oxoacyl-[acyl-carrier-protein] reductase (n-C18:1) | H+ + NADPH + 3-oxo-cis-vacc-11-enoyl-[acyl-carrier protein] <-> NADP + (R)-3-hydroxy-cis-vacc-11-enoyl-[acyl-carrier protein] | cytosol | 1.1.1.100 | CP000822_1_1630 or CP000822_1_4088 | -
rxn07980_c0: 3-hydroxyacyl-[acyl-carrier-protein] dehydratase (n-C18:1) | (R)-3-hydroxy-cis-vacc-11-enoyl-[acyl-carrier protein] -> H2O + trans-3-cis-11-vacceoyl-[acyl-carrier protein] | cytosol | 4.2.1.59 | CP000822_1_1751 or CP000822_1_2647 | -
rxn08398_c0: enoyl-[acyl-carrier-protein] reductase (NADH) (n-C18:1) | H+ + NADH + trans-3-cis-11-vacceoyl-[acyl-carrier protein] <-> NAD + Octadecenoyl-ACP | cytosol | 1.3.1.9 | CP000822_1_1146 | -
rxn08399_c0: enoyl-[acyl-carrier-protein] reductase (NADPH) (n-C18:1) | H+ + NADPH + trans-3-cis-11-vacceoyl-[acyl-carrier protein] <-> NADP + Octadecenoyl-ACP | cytosol | 1.3.1.10, 1.3.1.104, 1.3.1.39 | CP000822_1_1146 | -
rxn08395_c0: enoyl-[acyl-carrier-protein] reductase (NADPH) (n-C16:1) | H+ + NADPH + trans-3-cis-9-palmitoleoyl-[acyl-carrier protein] <-> NADP + Hexadecenoyl-ACP | cytosol | 1.3.1.10, 1.3.1.104, 1.3.1.39 | CP000822_1_1146 | -
rxn08391_c0: enoyl-[acyl-carrier-protein] reductase (NADPH) (n-C14:1) | H+ + NADPH + trans-3-cis-7-myristoleoyl-[acyl-carrier protein] <-> NADP + Tetradecenoyl-ACP | cytosol | 1.3.1.10, 1.3.1.104, 1.3.1.39 | CP000822_1_1146 | -
rxn08387_c0: enoyl-[acyl-carrier-protein] reductase (NADPH) (n-C12:1) | H+ + NADPH + trans-3-cis-5-dodecenoyl-[acyl-carrier protein] <-> NADP + cis-dodec-5-enoyl-[acyl-carrier protein] | cytosol | 1.3.1.10, 1.3.1.104, 1.3.1.39 | CP000822_1_1146 | -
rxn13667_c0: b-ketoacyl synthetase (Iso-C14:0) | 12 H+ + 8 NADPH + 4 Malonyl-acyl-carrierprotein- + Iso-C6:0 ACP -> 4 H2O + 4 CO2 + 8 NADP + 4 ACP + Iso-C14:0 ACP | cytosol | 2.3.1.179, 2.3.1.41 | CP000822_1_1628 or CP000822_1_380 or CP000822_1_4089 or CP000822_1_720 | -
rxn13668_c0: b-ketoacyl synthetase (Iso-C15:0) | 12 H+ + 8 NADPH + 4 Malonyl-acyl-carrierprotein- + Iso-C7:0 ACP -> 4 H2O + 4 CO2 + 8 NADP + 4 ACP + iso-C15:0 ACP | cytosol | 2.3.1.179, 2.3.1.41 | CP000822_1_1628 or CP000822_1_380 or CP000822_1_4089 or CP000822_1_720 | -
rxn13669_c0: b-ketoacyl synthetase (C15:0) | 15 H+ + 10 NADPH + 5 Malonyl-acyl-carrierprotein- + Fatty Acid (n-C5:0 ACP) -> 5 H2O + 5 CO2 + 10 NADP + 5 ACP + pentadecanoyl-ACP (n-C15:0ACP) | cytosol | 2.3.1.179, 2.3.1.41 | CP000822_1_1628 or CP000822_1_380 or CP000822_1_4089 or CP000822_1_720 | -
rxn13671_c0: b-ketoacyl synthetase (Iso-C16:0) | 15 H+ + 10 NADPH + 5 Malonyl-acyl-carrierprotein- + Iso-C6:0 ACP -> 5 H2O + 5 CO2 + 10 NADP + 5 ACP + Iso-C16:0 ACP | cytosol | 2.3.1.179, 2.3.1.41 | CP000822_1_1628 or CP000822_1_380 or CP000822_1_4089 or CP000822_1_720 | -
rxn13673_c0: b-ketoacyl synthetase (C17:0) | 18 H+ + 12 NADPH + 6 Malonyl-acyl-carrierprotein- + Fatty Acid (n-C5:0 ACP) -> 6 H2O + 6 CO2 + 12 NADP + 6 ACP + heptadecanoyl-ACP (n-C17:0ACP) | cytosol | 2.3.1.179, 2.3.1.41 | CP000822_1_1628 or CP000822_1_380 or CP000822_1_4089 or CP000822_1_720 | -

Genes: CP000822_1_1146, CP000822_1_2785, CP000822_1_983, CP000822_1_1751, CP000822_1_2647, CP000822_1_1630, CP000822_1_4088, CP000822_1_1628, CP000822_1_1632, CP000822_1_380, CP000822_1_4089, CP000822_1_720